105841.0 (lanl/friendlyNets): Valine, leucine and isoleucine biosynthesis
Organism: Anaerostipes caccae
11 reactions and 14 genes.
The model file names no subsystems; reactions are grouped by the subsystem or pathway that their identifiers have in BiGG, VMH, KEGG or MetaCyc, so a group may be only a fragment of its pathway.

1. acetyl-CoA:3-methyl-2-oxobutanoate C-acetyltransferase (thioester-hydrolysing, carboxymethyl-forming) (rxn00902_c0), EC 2.3.3.13, 4.1.3.12
   H2O + Acetyl-CoA + 3-Methyl-2-oxobutanoate -> 2-Isopropylmalate + CoA + H+  (cytosol)
   Genes: UBS41942.1

2. 2-Isopropylmalate hydro-lyase (rxn02789_c0), EC 4.2.1.33
   2-Isopropylmalate <-> H2O + 2-Isopropylmaleate  (cytosol)
   Genes: UBS41911.1 or UBS41909.1 or ((UBS41910.1 or UBS41908.1) and (UBS41911.1 or UBS41909.1)) or UBS41910.1 or UBS41908.1

3. 3-Isopropylmalate hydro-lyase (rxn02811_c0), EC 4.2.1.33
   3-Isopropylmalate <-> 2-Isopropylmaleate + H2O  (cytosol)
   Genes: UBS41911.1 or UBS41909.1 or ((UBS41910.1 or UBS41908.1) and (UBS41911.1 or UBS41909.1)) or UBS41910.1 or UBS41908.1

4. (R)-2,3-Dihydroxy-3-methylpentanoate:NADP+ oxidoreductase (isomerizing) (rxn03435_c0), EC 1.1.1.86
   2,3-Dihydroxy-3-methylvalerate + NADP <-> (R)-3-Hydroxy-3-methyl-2-oxopentanoate + NADPH + H+  (cytosol)
   Genes: UBS42479.1

5. 3-Isopropylmalate:NAD+ oxidoreductase (rxn03062_c0), EC 1.1.1.85
   NAD + 3-Isopropylmalate <-> 2-isopropyl-3-oxosuccinate + NADH + H+  (cytosol)
   Genes: UBS42638.1

6. 2-Oxo-4-methyl-3-carboxypentanoate decarboxylation (rxn01208_c0)
   H+ + 2-isopropyl-3-oxosuccinate -> CO2 + 4MOP  (cytosol)

7. (R)-2,3-Dihydroxy-3-methylpentanoate hydro-lyase (rxn03437_c0), EC 4.2.1.9
   2,3-Dihydroxy-3-methylvalerate -> H2O + 3MOP  (cytosol)
   Genes: UBS42637.1 or UBS44227.1

8. (2R,3S)-3-methylmalate:NAD+ oxidoreductase (rxn00735_c0), EC 1.1.1.85
   NADH + CO2 + 2-Oxobutyrate <-> D-erythro-3-Methylmalate + NAD  (cytosol)
   Genes: UBS42638.1

9. (R)-2,3-Dihydroxy-3-methylbutanoate:NADP+ oxidoreductase (isomerizing) (rxn03068_c0), EC 1.1.1.86
   NADP + 2,3-Dihydroxy-isovalerate <-> 2-Oxo-3-hydroxyisovalerate + NADPH + H+  (cytosol)
   Genes: UBS42479.1

10. pyruvate:2-oxobutanoate acetaldehydetransferase (decarboxylating) (rxn08043_c0), EC 2.2.1.6
   Pyruvate + H+ + 2-Oxobutyrate -> 2-Aceto-2-hydroxybutanoate + CO2  (cytosol)
   Genes: UBS42636.1 or UBS42746.1 or UBS42137.1 or UBS42480.1 or UBS42745.1

11. (S)-2-Aceto-2-hydroxybutanoate:NADP+ oxidoreductase (isomerizing) (rxn03436_c0), EC 1.1.1.86, 5.4.99.3
   2-Aceto-2-hydroxybutanoate -> (R)-3-Hydroxy-3-methyl-2-oxopentanoate  (cytosol)